Naphthalene degradation in Alcanivorax borkumensis (strain SK2 / ATCC 700651 / DSM 11573)
Subsystem of Path2Models BMID000000140644, a genome-scale metabolic model of Alcanivorax borkumensis (strain SK2 / ATCC 700651 / DSM 11573). It holds 11 reactions and 11 genes.
The model assigns no subsystems; reactions are grouped by the KEGG pathway of their KEGG reaction, so a group may be only a fragment of its pathway. Arrows are two-way because the pipeline did not curate directions.

1. salicylate,NADPH:oxygen oxidoreductase (5-hydroxylating) (MNXR17489_i), EC 1.14.13.-
   H2O + NADP(+) + 2,5-dihydroxybenzoate <-> H(+) + salicylate + dioxygen + NADPH  (intracellular)
   Genes: ABO_0190 or ABO_0288 or ABO_2393

2. R06916 (MNXR16993_i), EC 1.14.13.-
   H2O + (1-naphthyl)methanol + NAD(+) <-> H(+) + NADH(2-) + dioxygen + 1-methylnaphthalene  (intracellular)
   Genes: ABO_0190 or ABO_0288 or ABO_2393

3. R06914 (MNXR60319_i), EC 1.2.1.-
   H2O + 3-methylsalicylaldehyde + NAD(+) <-> H(+) + H(+) + NADH(2-) + 3-methylsalicylate  (intracellular)
   Genes: ABO_0703

4. 1-hydroxymethylnaphthalene:NAD+ oxidoreductase (MNXR16994_i), EC 1.1.1.1
   H(+) + NADH(2-) + 1-naphthaldehyde <-> (1-naphthyl)methanol + NAD(+)  (intracellular)
   Genes: ABO_0061 or ABO_0117 or ABO_0817 or ABO_1231 or ABO_1352 or ABO_2483

5. R06926 (MNXR17003_i), EC 1.14.13.-
   H2O + (2-naphthyl)methanol + NAD(+) <-> H(+) + NADH(2-) + dioxygen + 2-methylnaphthalene  (intracellular)
   Genes: ABO_0190 or ABO_0288 or ABO_2393

6. (2-naphthyl)methanol:NAD+ oxidoreductase (MNXR12173_i), EC 1.1.1.1, 1.1.1.90
   H(+) + NADH(2-) + 2-naphthaldehyde <-> (2-naphthyl)methanol + NAD(+)  (intracellular)
   Genes: ABO_0061 or ABO_0117 or ABO_0817 or ABO_1231 or ABO_1352 or ABO_2483

7. R06928 (MNXR17004_i), EC 1.2.1.-
   H2O + 2-naphthaldehyde + NAD(+) <-> H(+) + H(+) + NADH(2-) + 2-naphthoate  (intracellular)
   Genes: ABO_0703

8. R06935 (MNXR60324_i), EC 1.2.1.-
   H2O + 4-hydroxymethylsalicylaldehyde + NAD(+) <-> H(+) + H(+) + NADH(2-) + 4-Hydroxymethylsalicylate  (intracellular)
   Genes: ABO_0703

9. R06918 (MNXR16995_i), EC 1.2.1.-
   H2O + 1-naphthaldehyde + NAD(+) <-> H(+) + H(+) + NADH(2-) + 1-naphthoate  (intracellular)
   Genes: ABO_0703

10. R07709 (MNXR17488_i), EC 1.14.13.-
   H2O + NAD(+) + 2,5-dihydroxybenzoate <-> H(+) + NADH(2-) + salicylate + dioxygen  (intracellular)
   Genes: ABO_0190 or ABO_0288 or ABO_2393

11. 2-hydroxy-2H-chromene-2-carboxylate---(3E)-4-(2-hydroxyphenyl)-2-oxobut-3-enoate isomerase (MNXR9061_i), EC 5.99.1.4
   2-hydroxychromene-2-carboxylate <-> (3E)-4-(2-hydroxyphenyl)-2-oxobut-3-enoate  (intracellular)
   Genes: MetaCyc_GHRI_2363_MONOMER